Salmonella_typhimurium_LT2_SEED_model (yw595/SEED): Serine Biosynthesis
Organism: Salmonella enterica subsp. enterica serovar Typhimurium str. LT2
3 reactions and 4 genes.

1. 3-Phospho-D-glycerate:NAD+ 2-oxidoreductase (rxn01101), EC 1.1.1.95
   NAD + 3-Phosphoglycerate <=> NADH + H+ + 3-Phosphonooxypyruvate  (cytosol)
   Genes: peg.2955

2. 3-Phosphoserine:2-oxoglutarate aminotransferase (rxn02914), EC 2.6.1.52
   2-Oxoglutarate + phosphoserine <=> L-Glutamate + 3-Phosphonooxypyruvate  (cytosol)
   Genes: peg.942

3. L-O-Phosphoserine phosphohydrolase (rxn00420), EC 3.1.3.3
   H2O + phosphoserine => Phosphate + L-Serine + H+  (cytosol)
   Genes: (peg.2122) or (peg.4403)